A KEGG organism pathway
Organism: Streptomyces roseicoloratus (Prokaryotes > Bacteria > Actinomycetota > Streptomyces) (part 1 of 7)
Genes are placed on KEGG's reference pathway by orthology. The organism may not use every step.

Reaction sequence 1 (genes listed for only part of it)
1) Palmitoyl-CoA <=> trans-Hexadec-2-enoyl-CoA. Palmitoyl-CoA + FAD <=> trans-Hexadec-2-enoyl-CoA + FADH2 (R01279, EC 1.3.3.6, 1.3.8.7, 1.3.8.8). Catalysed by acyl-CoA oxidase: RGF97_19395; acyl-CoA dehydrogenase: RGF97_00280, RGF97_06810, RGF97_27580; long-chain-acyl-CoA dehydrogenase: RGF97_21690.
2) trans-Hexadec-2-enoyl-CoA <=> (S)-3-Hydroxyhexadecanoyl-CoA. (S)-3-Hydroxyhexadecanoyl-CoA <=> trans-Hexadec-2-enoyl-CoA + H2O (R04738, EC 4.2.1.17). Catalysed by enoyl-CoA hydratase: RGF97_08985; 3-hydroxyacyl-CoA dehydrogenase / enoyl-CoA hydratase / 3-hydroxybutyryl-CoA epimerase: RGF97_03795.
3) (S)-3-Hydroxyhexadecanoyl-CoA <=> 3-Oxopalmitoyl-CoA. (S)-3-Hydroxyhexadecanoyl-CoA + NAD+ <=> 3-Oxopalmitoyl-CoA + NADH + H+ (R04737, EC 1.1.1.35). Catalysed by 3-hydroxyacyl-CoA dehydrogenase / enoyl-CoA hydratase / 3-hydroxybutyryl-CoA epimerase: RGF97_03795.
4) 3-Oxopalmitoyl-CoA <=> Tetradecanoyl-CoA + Acetyl-CoA. Tetradecanoyl-CoA + Acetyl-CoA <=> CoA + 3-Oxopalmitoyl-CoA (R03991, EC 2.3.1.16). Catalysed by acetyl-CoA acyltransferase: RGF97_05825, RGF97_24085, RGF97_24260, RGF97_29495.
5) Tetradecanoyl-CoA <=> trans-Tetradec-2-enoyl-CoA. Tetradecanoyl-CoA + FAD <=> trans-Tetradec-2-enoyl-CoA + FADH2 (R03990, EC 1.3.3.6, 1.3.8.7, 1.3.8.8). Catalysed by acyl-CoA oxidase: RGF97_19395; acyl-CoA dehydrogenase: RGF97_00280, RGF97_06810, RGF97_27580; long-chain-acyl-CoA dehydrogenase: RGF97_21690.
6) trans-Tetradec-2-enoyl-CoA <=> (S)-3-Hydroxytetradecanoyl-CoA. (S)-3-Hydroxytetradecanoyl-CoA <=> trans-Tetradec-2-enoyl-CoA + H2O (R04740, EC 4.2.1.17). Catalysed by enoyl-CoA hydratase: RGF97_08985; 3-hydroxyacyl-CoA dehydrogenase / enoyl-CoA hydratase / 3-hydroxybutyryl-CoA epimerase: RGF97_03795.
7) (S)-3-Hydroxytetradecanoyl-CoA <=> 3-Oxotetradecanoyl-CoA. (S)-3-Hydroxytetradecanoyl-CoA + NAD+ <=> 3-Oxotetradecanoyl-CoA + NADH (R04739, EC 1.1.1.35). Catalysed by 3-hydroxyacyl-CoA dehydrogenase / enoyl-CoA hydratase / 3-hydroxybutyryl-CoA epimerase: RGF97_03795.
8) 3-Oxotetradecanoyl-CoA <=> Lauroyl-CoA + Acetyl-CoA. Lauroyl-CoA + Acetyl-CoA <=> CoA + 3-Oxotetradecanoyl-CoA (R03858, EC 2.3.1.16). Catalysed by acetyl-CoA acyltransferase: RGF97_05825, RGF97_24085, RGF97_24260, RGF97_29495.
9) Lauroyl-CoA <=> 2-trans-Dodecenoyl-CoA. Lauroyl-CoA + FAD <=> 2-trans-Dodecenoyl-CoA + FADH2 (R03857, EC 1.3.3.6, 1.3.8.7, 1.3.8.8). Catalysed by acyl-CoA oxidase: RGF97_19395; acyl-CoA dehydrogenase: RGF97_00280, RGF97_06810, RGF97_27580; long-chain-acyl-CoA dehydrogenase: RGF97_21690.
10) 2-trans-Dodecenoyl-CoA <=> (S)-3-Hydroxydodecanoyl-CoA. (S)-3-Hydroxydodecanoyl-CoA <=> 2-trans-Dodecenoyl-CoA + H2O (R04170, EC 4.2.1.17). Catalysed by enoyl-CoA hydratase: RGF97_08985; 3-hydroxyacyl-CoA dehydrogenase / enoyl-CoA hydratase / 3-hydroxybutyryl-CoA epimerase: RGF97_03795.
11) (S)-3-Hydroxydodecanoyl-CoA <=> 3-Oxododecanoyl-CoA. (S)-3-Hydroxydodecanoyl-CoA + NAD+ <=> 3-Oxododecanoyl-CoA + NADH + H+ (R04741, EC 1.1.1.35). Catalysed by 3-hydroxyacyl-CoA dehydrogenase / enoyl-CoA hydratase / 3-hydroxybutyryl-CoA epimerase: RGF97_03795.
12) 3-Oxododecanoyl-CoA <=> Decanoyl-CoA + Acetyl-CoA. Decanoyl-CoA + Acetyl-CoA <=> CoA + 3-Oxododecanoyl-CoA (R04742, EC 2.3.1.16). Catalysed by acetyl-CoA acyltransferase: RGF97_05825, RGF97_24085, RGF97_24260, RGF97_29495.
13) Decanoyl-CoA <=> trans-Dec-2-enoyl-CoA. Decanoyl-CoA + FAD <=> trans-Dec-2-enoyl-CoA + FADH2 (R04754, EC 1.3.3.6, 1.3.8.7, 1.3.8.8). Catalysed by acyl-CoA oxidase: RGF97_19395; acyl-CoA dehydrogenase: RGF97_00280, RGF97_06810, RGF97_27580; long-chain-acyl-CoA dehydrogenase: RGF97_21690.
14) trans-Dec-2-enoyl-CoA <=> (S)-Hydroxydecanoyl-CoA. (S)-Hydroxydecanoyl-CoA <=> trans-Dec-2-enoyl-CoA + H2O (R04744, EC 4.2.1.17). Catalysed by enoyl-CoA hydratase: RGF97_08985; 3-hydroxyacyl-CoA dehydrogenase / enoyl-CoA hydratase / 3-hydroxybutyryl-CoA epimerase: RGF97_03795.
15) (S)-Hydroxydecanoyl-CoA <=> 3-Oxodecanoyl-CoA. Reaction R04743. No gene is listed for this step.
16) 3-Oxodecanoyl-CoA <=> Octanoyl-CoA + Acetyl-CoA. Octanoyl-CoA + Acetyl-CoA <=> CoA + 3-Oxodecanoyl-CoA (R03778, EC 2.3.1.16). Catalysed by acetyl-CoA acyltransferase: RGF97_05825, RGF97_24085, RGF97_24260, RGF97_29495.
17) Octanoyl-CoA <=> trans-Oct-2-enoyl-CoA. Octanoyl-CoA + FAD <=> trans-Oct-2-enoyl-CoA + FADH2 (R03777, EC 1.3.3.6, 1.3.8.7, 1.3.8.8). Catalysed by acyl-CoA oxidase: RGF97_19395; acyl-CoA dehydrogenase: RGF97_00280, RGF97_06810, RGF97_27580; long-chain-acyl-CoA dehydrogenase: RGF97_21690.
18) trans-Oct-2-enoyl-CoA <=> (S)-3-Hydroxyoctanoyl-CoA. (S)-3-Hydroxyoctanoyl-CoA <=> trans-Oct-2-enoyl-CoA + H2O (R04746, EC 4.2.1.17). Catalysed by enoyl-CoA hydratase: RGF97_08985; 3-hydroxyacyl-CoA dehydrogenase / enoyl-CoA hydratase / 3-hydroxybutyryl-CoA epimerase: RGF97_03795.
19) (S)-3-Hydroxyoctanoyl-CoA <=> 3-Oxooctanoyl-CoA. (S)-3-Hydroxyoctanoyl-CoA + NAD+ <=> 3-Oxooctanoyl-CoA + NADH + H+ (R04745, EC 1.1.1.35). Catalysed by 3-hydroxyacyl-CoA dehydrogenase / enoyl-CoA hydratase / 3-hydroxybutyryl-CoA epimerase: RGF97_03795.
20) 3-Oxooctanoyl-CoA <=> Hexanoyl-CoA + Acetyl-CoA. Hexanoyl-CoA + Acetyl-CoA <=> CoA + 3-Oxooctanoyl-CoA (R04747, EC 2.3.1.16). Catalysed by acetyl-CoA acyltransferase: RGF97_05825, RGF97_24085, RGF97_24260, RGF97_29495.
21) Hexanoyl-CoA <=> trans-Hex-2-enoyl-CoA. Hexanoyl-CoA + FAD <=> trans-Hex-2-enoyl-CoA + FADH2 (R04751, EC 1.3.3.6, 1.3.8.7, 1.3.8.8). Catalysed by acyl-CoA oxidase: RGF97_19395; acyl-CoA dehydrogenase: RGF97_00280, RGF97_06810, RGF97_27580; long-chain-acyl-CoA dehydrogenase: RGF97_21690.
22) trans-Hex-2-enoyl-CoA <=> (S)-Hydroxyhexanoyl-CoA. (S)-Hydroxyhexanoyl-CoA <=> trans-Hex-2-enoyl-CoA + H2O (R04749, EC 4.2.1.17). Catalysed by enoyl-CoA hydratase: RGF97_08985; 3-hydroxyacyl-CoA dehydrogenase / enoyl-CoA hydratase / 3-hydroxybutyryl-CoA epimerase: RGF97_03795.
23) (S)-Hydroxyhexanoyl-CoA <=> 3-Oxohexanoyl-CoA. (S)-Hydroxyhexanoyl-CoA + NAD+ <=> 3-Oxohexanoyl-CoA + NADH + H+ (R04748, EC 1.1.1.35). Catalysed by 3-hydroxyacyl-CoA dehydrogenase / enoyl-CoA hydratase / 3-hydroxybutyryl-CoA epimerase: RGF97_03795.
24) 3-Oxohexanoyl-CoA <=> Butanoyl-CoA + Acetyl-CoA. Acetyl-CoA + Butanoyl-CoA <=> CoA + 3-Oxohexanoyl-CoA (R01177, EC 2.3.1.16, 2.3.1.9). Catalysed by acetyl-CoA C-acetyltransferase: RGF97_03800, RGF97_09260, RGF97_20180, RGF97_31895; acetyl-CoA acyltransferase: RGF97_05825, RGF97_24085, RGF97_24260, RGF97_29495.
25) Butanoyl-CoA <=> Crotonoyl-CoA. Butanoyl-CoA + FAD <=> FADH2 + Crotonoyl-CoA (R01175, EC 1.3.3.6, 1.3.8.7). Catalysed by acyl-CoA oxidase: RGF97_19395; acyl-CoA dehydrogenase: RGF97_00280, RGF97_06810, RGF97_27580.
26) Crotonoyl-CoA <=> (S)-3-Hydroxybutanoyl-CoA. (S)-3-Hydroxybutanoyl-CoA <=> Crotonoyl-CoA + H2O (R03026, EC 4.2.1.17). Catalysed by enoyl-CoA hydratase: RGF97_08985; 3-hydroxyacyl-CoA dehydrogenase / enoyl-CoA hydratase / 3-hydroxybutyryl-CoA epimerase: RGF97_03795.
27) (S)-3-Hydroxybutanoyl-CoA <=> Acetoacetyl-CoA. (S)-3-Hydroxybutanoyl-CoA + NAD+ <=> Acetoacetyl-CoA + NADH + H+ (R01975, EC 1.1.1.35). Catalysed by 3-hydroxyacyl-CoA dehydrogenase / enoyl-CoA hydratase / 3-hydroxybutyryl-CoA epimerase: RGF97_03795.
28) Acetoacetyl-CoA <=> Acetyl-CoA. 2 Acetyl-CoA <=> CoA + Acetoacetyl-CoA (R00238, EC 2.3.1.16, 2.3.1.9). Catalysed by acetyl-CoA C-acetyltransferase: RGF97_03800, RGF97_09260, RGF97_20180, RGF97_31895; acetyl-CoA acyltransferase: RGF97_05825, RGF97_24085, RGF97_24260, RGF97_29495.

Reaction sequence 2
1) 5-Phospho-alpha-D-ribose 1-diphosphate <=> 1-(5-Phospho-D-ribosyl)-ATP. 1-(5-Phospho-D-ribosyl)-ATP + Diphosphate <=> ATP + 5-Phospho-alpha-D-ribose 1-diphosphate (R01071, EC 2.4.2.17). Catalysed by ATP phosphoribosyltransferase: hisG (RGF97_28855).
2) 1-(5-Phospho-D-ribosyl)-ATP <=> Phosphoribosyl-AMP. 1-(5-Phospho-D-ribosyl)-ATP + H2O <=> Phosphoribosyl-AMP + Diphosphate (R04035, EC 3.6.1.31). Catalysed by phosphoribosyl-ATP pyrophosphohydrolase: RGF97_28850.
3) Phosphoribosyl-AMP <=> 5-(5-Phospho-D-ribosylaminoformimino)-1-(5-phosphoribosyl)-imidazole-4-carboxamide. Phosphoribosyl-AMP + H2O <=> 5-(5-Phospho-D-ribosylaminoformimino)-1-(5-phosphoribosyl)-imidazole-4-carboxamide (R04037, EC 3.5.4.19). Catalysed by phosphoribosyl-AMP cyclohydrolase: hisI (RGF97_25810).
4) 5-(5-Phospho-D-ribosylaminoformimino)-1-(5-phosphoribosyl)-imidazole-4-carboxamide <=> N-(5'-Phospho-D-1'-ribulosylformimino)-5-amino-1-(5''-phospho-D-ribosyl)-4-imidazolecarboxamide (R04640, EC 5.3.1.16). Catalysed by phosphoribosyl isomerase A: priA (RGF97_25780).
5) N-(5'-Phospho-D-1'-ribulosylformimino)-5-amino-1-(5''-phospho-D-ribosyl)-4-imidazolecarboxamide <=> D-erythro-1-(Imidazol-4-yl)glycerol 3-phosphate. N-(5'-Phospho-D-1'-ribulosylformimino)-5-amino-1-(5''-phospho-D-ribosyl)-4-imidazolecarboxamide + L-Glutamine <=> D-erythro-1-(Imidazol-4-yl)glycerol 3-phosphate + 1-(5'-Phosphoribosyl)-5-amino-4-imidazolecarboxamide + L-Glutamate (R04558, EC 4.3.2.10). Catalysed by imidazole glycerol-phosphate synthase subunit HisF: hisF (RGF97_25790); imidazole glycerol-phosphate synthase subunit HisH: hisH (RGF97_25775).
6) D-erythro-1-(Imidazol-4-yl)glycerol 3-phosphate <=> 3-(Imidazol-4-yl)-2-oxopropyl phosphate. D-erythro-1-(Imidazol-4-yl)glycerol 3-phosphate <=> 3-(Imidazol-4-yl)-2-oxopropyl phosphate + H2O (R03457, EC 4.2.1.19). Catalysed by imidazoleglycerol-phosphate dehydratase: hisB (RGF97_25765).
7) 3-(Imidazol-4-yl)-2-oxopropyl phosphate <=> L-Histidinol phosphate. L-Histidinol phosphate + 2-Oxoglutarate <=> 3-(Imidazol-4-yl)-2-oxopropyl phosphate + L-Glutamate (R03243, EC 2.6.1.9). Catalysed by histidinol-phosphate aminotransferase: cobC (RGF97_26725).
8) L-Histidinol phosphate <=> L-Histidinol. L-Histidinol phosphate + H2O <=> L-Histidinol + Orthophosphate (R03013, EC 3.1.3.15). Catalysed by histidinol-phosphatase: hisN (RGF97_10195).
9) L-Histidinol <=> L-Histidinal. L-Histidinol + NAD+ <=> L-Histidinal + NADH + H+ (R03012, EC 1.1.1.23). Catalysed by histidinol dehydrogenase: hisD (RGF97_25755).
10) L-Histidinal <=> L-Histidine. L-Histidinal + H2O + NAD+ <=> L-Histidine + NADH + H+ (R01163, EC 1.1.1.23). Catalysed by histidinol dehydrogenase: hisD.

Reaction sequence 3
1) ADP <=> dADP. dADP + Thioredoxin disulfide + H2O <=> Thioredoxin + ADP (R02017, EC 1.17.4.1). Catalysed by ribonucleoside-diphosphate reductase alpha chain: RGF97_07290, RGF97_10110; ribonucleoside-diphosphate reductase beta chain: RGF97_10115.
2) dADP <=> dATP. ATP + dADP <=> ADP + dATP (R01137, EC 2.7.4.6). Catalysed by nucleoside-diphosphate kinase: ndk (RGF97_22890).
3) New starting compound: GDP <=> dGDP. dGDP + Thioredoxin disulfide + H2O <=> GDP + Thioredoxin (R02019, EC 1.17.4.1). Catalysed by ribonucleoside-diphosphate reductase alpha chain: RGF97_07290, RGF97_10110; ribonucleoside-diphosphate reductase beta chain: RGF97_10115.
4) dGDP <=> dGTP. ATP + dGDP <=> ADP + dGTP (R01857, EC 2.7.4.6). Catalysed by nucleoside-diphosphate kinase: ndk.
5) New starting compound: CDP <=> dCDP. dCDP + Thioredoxin disulfide + H2O <=> Thioredoxin + CDP (R02024, EC 1.17.4.1). Catalysed by ribonucleoside-diphosphate reductase alpha chain: RGF97_07290, RGF97_10110; ribonucleoside-diphosphate reductase beta chain: RGF97_10115.
6) dCDP <=> dCTP. ATP + dCDP <=> ADP + dCTP (R02326, EC 2.7.4.6). Catalysed by nucleoside-diphosphate kinase: ndk.
7) New starting compound: UDP <=> dUDP. dUDP + Thioredoxin disulfide + H2O <=> Thioredoxin + UDP (R02018, EC 1.17.4.1). Catalysed by ribonucleoside-diphosphate reductase alpha chain: RGF97_07290, RGF97_10110; ribonucleoside-diphosphate reductase beta chain: RGF97_10115.
8) dUDP <=> dUTP. ATP + dUDP <=> ADP + dUTP (R02331, EC 2.7.4.6). Catalysed by nucleoside-diphosphate kinase: ndk.

Reaction sequence 4
1) Oxaloacetate + Acetyl-CoA <=> Citrate. Citrate + CoA <=> Acetyl-CoA + H2O + Oxaloacetate (R00351, EC 2.3.3.1). Catalysed by citrate synthase: RGF97_13850, RGF97_21805.
2) Citrate <=> Isocitrate. Citrate <=> cis-Aconitate + H2O (R01325, EC 4.2.1.3). Catalysed by aconitate hydratase A / 2-methylisocitrate dehydratase: acnA (RGF97_05890). Then: Isocitrate <=> cis-Aconitate + H2O (R01900, EC 4.2.1.3). Catalysed by aconitate hydratase A / 2-methylisocitrate dehydratase: acnA. Alternatively: Citrate <=> Isocitrate (R01324, EC 4.2.1.3). Catalysed by aconitate hydratase A / 2-methylisocitrate dehydratase: acnA.
3) Isocitrate <=> 2-Oxoglutarate. Isocitrate + NADP+ <=> Oxalosuccinate + NADPH + H+ (R01899, EC 1.1.1.42). Catalysed by isocitrate dehydrogenase: RGF97_31195. Then: Oxalosuccinate <=> 2-Oxoglutarate + CO2 (R00268, EC 1.1.1.42). Catalysed by isocitrate dehydrogenase: RGF97_31195. Alternatively: Isocitrate + NADP+ <=> 2-Oxoglutarate + CO2 + NADPH + H+ (R00267, EC 1.1.1.42). Catalysed by isocitrate dehydrogenase: RGF97_31195.

Reaction sequence 5
1) L-Aspartate <=> Iminoaspartate. L-Aspartate + Oxygen <=> Iminoaspartate + Hydrogen peroxide (R00481, EC 1.4.3.16). Catalysed by L-aspartate oxidase: RGF97_18505.
2) Iminoaspartate <=> Quinolinate. Quinolinate + 2 H2O + Orthophosphate <=> Iminoaspartate + Glycerone phosphate (R04292, EC 2.5.1.72). Catalysed by quinolinate synthase: nadA (RGF97_25170).
3) Quinolinate <=> Nicotinate D-ribonucleotide. Nicotinate D-ribonucleotide + Diphosphate + CO2 <=> Quinolinate + 5-Phospho-alpha-D-ribose 1-diphosphate (R03348, EC 2.4.2.19). Catalysed by nicotinate-nucleotide pyrophosphorylase (carboxylating): nadC (RGF97_18510).
4) Nicotinate D-ribonucleotide <=> Deamino-NAD+. ATP + Nicotinate D-ribonucleotide <=> Diphosphate + Deamino-NAD+ (R03005, EC 2.7.7.1, 2.7.7.18). Catalysed by nicotinate-nucleotide adenylyltransferase: nadD (RGF97_23080); HTH-type transcriptional regulator, transcriptional repressor of NAD biosynthesis genes: RGF97_27215.
5) Deamino-NAD+ <=> NAD+. ATP + Deamino-NAD+ + Ammonia <=> AMP + Diphosphate + NAD+ (R00189, EC 6.3.1.5). Catalysed by NAD+ synthase: nadE (RGF97_01815). Alternatively: ATP + Deamino-NAD+ + L-Glutamine + H2O <=> AMP + Diphosphate + NAD+ + L-Glutamate (R00257, EC 6.3.5.1). Catalysed by NAD+ synthase (glutamine-hydrolysing): RGF97_24755.

Reaction sequence 6
1) Xanthine <=> Urate. Xanthine + NAD+ + H2O <=> Urate + NADH + H+ (R02103, EC 1.17.1.4). Catalysed by xanthine dehydrogenase small subunit: RGF97_00335; xanthine dehydrogenase large subunit: xdhB (RGF97_00330).
2) Urate <=> 5-Hydroxyisourate. Urate + Oxygen + H2O <=> 5-Hydroxyisourate + Hydrogen peroxide (R02106, EC 1.7.3.3). Catalysed by urate oxidase: pucL (RGF97_04805), pucL (RGF97_30875).
3) 5-Hydroxyisourate <=> 5-Hydroxy-2-oxo-4-ureido-2,5-dihydro-1H-imidazole-5-carboxylate. 5-Hydroxyisourate + H2O <=> 5-Hydroxy-2-oxo-4-ureido-2,5-dihydro-1H-imidazole-5-carboxylate (R06601, EC 3.5.2.17). Catalysed by 5-hydroxyisourate hydrolase: uraH (RGF97_04810).
4) 5-Hydroxy-2-oxo-4-ureido-2,5-dihydro-1H-imidazole-5-carboxylate <=> (S)-Allantoin. 5-Hydroxy-2-oxo-4-ureido-2,5-dihydro-1H-imidazole-5-carboxylate <=> (S)-Allantoin + CO2 (R06604, EC 4.1.1.97). Catalysed by 2-oxo-4-hydroxy-4-carboxy-5-ureidoimidazoline decarboxylase: uraD (RGF97_04815).
5) (S)-Allantoin <=> Allantoate. (S)-Allantoin + H2O <=> Allantoate (R02425, EC 3.5.2.5). Catalysed by allantoinase: allB (RGF97_04710).
6) Allantoate <=> Urea. Allantoate + H2O <=> (S)-Ureidoglycolate + Urea (R02422, EC 3.5.3.4). Catalysed by allantoicase: alc (RGF97_04705), alc (RGF97_22705).

Reaction sequence 7
1) UDP <=> dUDP. Reaction R02018 (RGF97_07290, RGF97_10110, RGF97_10115), as in step 7 of reaction sequence 3.
2) dUDP <=> dUTP. Reaction R02331 (ndk), as in step 8 of reaction sequence 3.
3) dUTP <=> dUMP. dUTP + H2O <=> dUMP + Diphosphate (R02100, EC 3.6.1.23). Catalysed by dUTP diphosphatase: dut (RGF97_07020).
4) dUMP <=> dTMP. dUMP + 5,10-Methylenetetrahydrofolate <=> Dihydrofolate + dTMP (R02101, EC 2.1.1.45). Catalysed by thymidylate synthase: RGF97_21985.
5) dTMP <=> dTDP. ATP + dTMP <=> ADP + dTDP (R02094, EC 2.7.4.9). Catalysed by dTMP kinase: tmk (RGF97_18080).
6) dTDP <=> dTTP. ATP + dTDP <=> ADP + dTTP (R02093, EC 2.7.4.6). Catalysed by nucleoside-diphosphate kinase: ndk.

Reaction sequence 8 (genes listed for only part of it)
1) AMP <=> IMP. Reaction R00181. No gene is listed for this step.
2) IMP <=> Inosine. IMP + H2O <=> Inosine + Orthophosphate (R01126, EC 3.1.3.5). Catalysed by 5'-nucleotidase: RGF97_14905; 5'-nucleotidase: RGF97_21335.
3) From the substrate of step 1: AMP <=> Adenosine. AMP + H2O <=> Adenosine + Orthophosphate (R00183, EC 3.1.3.5). Catalysed by 5'-nucleotidase: RGF97_14905; 5'-nucleotidase: RGF97_21335.
4) Adenosine <=> Inosine. Adenosine + H2O <=> Inosine + Ammonia (R01560, EC 3.5.4.4). Catalysed by adenosine deaminase: RGF97_04250, RGF97_12830; purine-nucleoside/S-methyl-5'-thioadenosine phosphorylase / adenosine deaminase: pgeF (RGF97_25610).
5) Inosine <=> Hypoxanthine. Inosine + Orthophosphate <=> Hypoxanthine + alpha-D-Ribose 1-phosphate (R01863, EC 2.4.2.1). Catalysed by purine-nucleoside phosphorylase: RGF97_11640; purine-nucleoside/S-methyl-5'-thioadenosine phosphorylase / adenosine deaminase: pgeF.
6) Hypoxanthine <=> Xanthine. Hypoxanthine + NAD+ + H2O <=> Xanthine + NADH + H+ (R01768, EC 1.17.1.4). Catalysed by xanthine dehydrogenase small subunit: RGF97_00335; xanthine dehydrogenase large subunit: xdhB.
7) Xanthine <=> Urate. Reaction R02103 (RGF97_00335, xdhB), as in step 1 of reaction sequence 6.

Reaction sequence 9
1) Chorismate <=> 3-[(1-Carboxyvinyl)oxy]benzoate. Chorismate <=> 3-[(1-Carboxyvinyl)oxy]benzoate + H2O (R10666, EC 4.2.1.151). Catalysed by chorismate dehydratase: RGF97_13280.
2) 3-[(1-Carboxyvinyl)oxy]benzoate <=> 6-Amino-6-deoxyfutalosine. S-Adenosyl-L-methionine + 3-[(1-Carboxyvinyl)oxy]benzoate + H2O <=> 6-Amino-6-deoxyfutalosine + L-Methionine + HCO3- (R10667, EC 2.5.1.120). Catalysed by aminodeoxyfutalosine synthase: mqnE (RGF97_19125).
3) 6-Amino-6-deoxyfutalosine <=> Futalosine. 6-Amino-6-deoxyfutalosine + H2O <=> Futalosine + Ammonia (R10695, EC 3.5.4.40). Catalysed by aminodeoxyfutalosine deaminase: RGF97_08025.
4) Futalosine <=> Dehypoxanthine futalosine. Futalosine + H2O <=> Dehypoxanthine futalosine + Hypoxanthine (R08587, EC 3.2.2.26). Catalysed by futalosine hydrolase: RGF97_13975.
5) Dehypoxanthine futalosine <=> Cyclic dehypoxanthine futalosine. Dehypoxanthine futalosine + S-Adenosyl-L-methionine <=> Cyclic dehypoxanthine futalosine + 5'-Deoxyadenosine + L-Methionine (R08588, EC 1.21.98.1). Catalysed by cyclic dehypoxanthinyl futalosine synthase: mqnC (RGF97_13270).
6) Cyclic dehypoxanthine futalosine <=> 1,4-Dihydroxy-6-naphthoate. Cyclic dehypoxanthine futalosine <=> 1,4-Dihydroxy-6-naphthoate + Glycerone (R08589, EC 4.1.99.29). Catalysed by 5,8-dihydroxy-2-naphthoate synthase: RGF97_13980.

Reaction sequence 10
1) Ammonia <=> L-Glutamine. ATP + L-Glutamate + Ammonia <=> ADP + Orthophosphate + L-Glutamine (R00253, EC 6.3.1.2). Catalysed by glutamine synthetase: RGF97_15595, RGF97_24780, glnII (RGF97_24925), glnA (RGF97_24970), RGF97_27995.
2) L-Glutamine <=> Carbamoyl phosphate. 2 ATP + L-Glutamine + HCO3- + H2O <=> 2 ADP + Orthophosphate + L-Glutamate + Carbamoyl phosphate (R00575, EC 6.3.5.5). Catalysed by carbamoyl-phosphate synthase large subunit: carB (RGF97_28655); carbamoyl-phosphate synthase small subunit: carA (RGF97_28650).
3) Carbamoyl phosphate <=> L-Citrulline. Carbamoyl phosphate + L-Ornithine <=> Orthophosphate + L-Citrulline (R01398, EC 2.1.3.3). Catalysed by ornithine carbamoyltransferase: argF (RGF97_06145).
4) L-Citrulline <=> N-(L-Arginino)succinate. ATP + L-Citrulline + L-Aspartate <=> AMP + Diphosphate + N-(L-Arginino)succinate (R01954, EC 6.3.4.5). Catalysed by argininosuccinate synthase: RGF97_28190.
5) N-(L-Arginino)succinate <=> L-Arginine. N-(L-Arginino)succinate <=> Fumarate + L-Arginine (R01086, EC 4.3.2.1). Catalysed by argininosuccinate lyase: argH (RGF97_28195).
6) L-Arginine <=> CO2 + Ammonia. L-Arginine + 2 H2O <=> L-Ornithine + CO2 + 2 Ammonia (R13308, EC 3.5.3.27). Catalysed by arginine dihydrolase: RGF97_24585, RGF97_32630.

Reaction sequence 11
1) IMP <=> Xanthosine 5'-phosphate. IMP + NAD+ + H2O <=> Xanthosine 5'-phosphate + NADH + H+ (R01130, EC 1.1.1.205). Catalysed by IMP dehydrogenase: RGF97_12225, guaB (RGF97_12230).
2) Xanthosine 5'-phosphate <=> GMP. ATP + Xanthosine 5'-phosphate + Ammonia <=> AMP + Diphosphate + GMP (R01230, EC 6.3.5.2). Catalysed by GMP synthase (glutamine-hydrolysing): guaA (RGF97_12180). Alternatively: ATP + Xanthosine 5'-phosphate + L-Glutamine + H2O <=> AMP + Diphosphate + GMP + L-Glutamate (R01231, EC 6.3.5.2). Catalysed by GMP synthase (glutamine-hydrolysing): guaA.
3) GMP <=> GDP. ATP + GMP <=> ADP + GDP (R00332, EC 2.7.4.8). Catalysed by guanylate kinase: gmk (RGF97_28675).
4) GDP <=> GTP. ATP + GDP <=> ADP + GTP (R00330, EC 2.7.4.6). Catalysed by nucleoside-diphosphate kinase: ndk.

Reaction sequence 12
1) UMP <=> UDP. ATP + UMP <=> ADP + UDP (R00158, EC 2.7.4.22). Catalysed by uridylate kinase: pyrH (RGF97_08120).
2) UDP <=> UTP. ATP + UDP <=> ADP + UTP (R00156, EC 2.7.4.6). Catalysed by nucleoside-diphosphate kinase: ndk.
3) UTP <=> CTP. ATP + UTP + Ammonia <=> ADP + Orthophosphate + CTP (R00571, EC 6.3.4.2). Catalysed by CTP synthase: RGF97_27170. Alternatively: ATP + UTP + L-Glutamine + H2O <=> ADP + Orthophosphate + CTP + L-Glutamate (R00573, EC 6.3.4.2). Catalysed by CTP synthase: RGF97_27170.
4) CTP <=> CDP. ATP + CDP <=> ADP + CTP (R00570, EC 2.7.4.6). Catalysed by nucleoside-diphosphate kinase: ndk.

Reaction sequence 13
1) D-Fructose 6-phosphate + D-Glyceraldehyde 3-phosphate <=> D-Erythrose 4-phosphate + D-Xylulose 5-phosphate (R01067, EC 2.2.1.1). Catalysed by transketolase: RGF97_02755, RGF97_02760, RGF97_03300, RGF97_22085, RGF97_22090, tkt (RGF97_26515).
2) D-Erythrose 4-phosphate + D-Fructose 6-phosphate <=> Sedoheptulose 7-phosphate + D-Glyceraldehyde 3-phosphate. Sedoheptulose 7-phosphate + D-Glyceraldehyde 3-phosphate <=> D-Erythrose 4-phosphate + D-Fructose 6-phosphate (R08575, EC 2.2.1.2). Catalysed by transaldolase: tal (RGF97_26510).
3) Sedoheptulose 7-phosphate + D-Glyceraldehyde 3-phosphate <=> D-Ribose 5-phosphate + D-Xylulose 5-phosphate (R01641, EC 2.2.1.1). Catalysed by transketolase: RGF97_02755, RGF97_02760, RGF97_03300, RGF97_22085, RGF97_22090, tkt.
4) D-Xylulose 5-phosphate <=> D-Ribulose 5-phosphate. D-Ribulose 5-phosphate <=> D-Xylulose 5-phosphate (R01529, EC 5.1.3.1). Catalysed by ribulose-phosphate 3-epimerase: rpe (RGF97_28745).
5) D-Ribulose 5-phosphate <=> D-Ribose 5-phosphate. D-Ribose 5-phosphate <=> D-Ribulose 5-phosphate (R01056, EC 5.3.1.6). Catalysed by ribose 5-phosphate isomerase B: RGF97_22790.

Reaction sequence 14
1) Pantothenate <=> D-4'-Phosphopantothenate. ATP + Pantothenate <=> ADP + D-4'-Phosphopantothenate (R03018, EC 2.7.1.33). Catalysed by type I pantothenate kinase: coaA (RGF97_12425); type III pantothenate kinase: RGF97_18515.
2) D-4'-Phosphopantothenate <=> (R)-4'-Phosphopantothenoyl-L-cysteine. CTP + D-4'-Phosphopantothenate + L-Cysteine <=> CMP + Diphosphate + (R)-4'-Phosphopantothenoyl-L-cysteine (R04231, EC 6.3.2.5). Catalysed by phosphopantothenoylcysteine decarboxylase / phosphopantothenate---cysteine ligase: coaBC (RGF97_28685).
3) (R)-4'-Phosphopantothenoyl-L-cysteine <=> Pantetheine 4'-phosphate. (R)-4'-Phosphopantothenoyl-L-cysteine <=> Pantetheine 4'-phosphate + CO2 (R03269, EC 4.1.1.36). Catalysed by phosphopantothenoylcysteine decarboxylase / phosphopantothenate---cysteine ligase: coaBC.
4) Pantetheine 4'-phosphate <=> Dephospho-CoA. ATP + Pantetheine 4'-phosphate <=> Diphosphate + Dephospho-CoA (R03035, EC 2.7.7.3). Catalysed by pantetheine-phosphate adenylyltransferase: coaD (RGF97_08375).
5) Dephospho-CoA <=> CoA. ATP + Dephospho-CoA <=> ADP + CoA (R00130, EC 2.7.1.24). Catalysed by dephospho-CoA kinase: coaE (RGF97_26190).

Reaction sequence 15 (genes listed for only part of it)
1) L-Lysine <=> Cadaverine. L-Lysine <=> Cadaverine + CO2 (R00462, EC 4.1.1.18). Catalysed by lysine decarboxylase: RGF97_21610.
2) Cadaverine <=> N-Hydroxycadaverine. Cadaverine + FADH2 + Oxygen <=> N-Hydroxycadaverine + FAD + H2O (R13598, EC 1.14.13.-). Catalysed by putrescine/cadaverine/1,3-diaminopropane N-hydroxylase: RGF97_21605, RGF97_26075, RGF97_31030.
3) N-Hydroxycadaverine <=> N1-Hydroxy-N1-succinylcadaverine. N-Hydroxycadaverine + Succinyl-CoA <=> N1-Hydroxy-N1-succinylcadaverine + CoA (R13599, EC 2.3.1.-). Catalysed by hydroxycadaverine acyltransferase: RGF97_21600.
4) N1-Hydroxy-N1-succinylcadaverine <=> Desferrioxamine G1. 3 N1-Hydroxy-N1-succinylcadaverine + ATP <=> Desferrioxamine G1 + Diphosphate + AMP + H2O (R13601, EC 6.3.2.-). Catalysed by desferrioxamine E synthetase: RGF97_21595.
5) Desferrioxamine G1 <=> Desferrioxamine E. Desferrioxamine G1 + ATP <=> Desferrioxamine E + Diphosphate + AMP (R13602, EC 2.3.1.-). Catalysed by desferrioxamine E synthetase: RGF97_21595.
6) From the product of step 2: N-Hydroxycadaverine <=> N-Hydroxy-N-acetylcadaverine. N-Hydroxycadaverine + Acetyl-CoA <=> N-Hydroxy-N-acetylcadaverine + CoA (R13600). Catalysed by hydroxycadaverine acyltransferase: RGF97_21600.
7) N-Hydroxy-N-acetylcadaverine + N1-Hydroxy-N1-succinylcadaverine <=> Deferoxamine. Reaction R13603. No gene is listed for this step.

Reaction sequence 16
1) L-Glutamate <=> 4-Aminobutanoate. L-Glutamate <=> 4-Aminobutanoate + CO2 (R00261, EC 4.1.1.15). Catalysed by glutamate decarboxylase: RGF97_18330.
2) 4-Aminobutanoate <=> Succinate semialdehyde. 4-Aminobutanoate + 2-Oxoglutarate <=> Succinate semialdehyde + L-Glutamate (R01648, EC 2.6.1.19). Catalysed by 4-aminobutyrate aminotransferase: RGF97_04495; 4-aminobutyrate aminotransferase / (S)-3-amino-2-methylpropionate transaminase / 5-aminovalerate transaminase: gabT (RGF97_07955).
3) Succinate semialdehyde <=> Succinate. Succinate semialdehyde + NAD+ + H2O <=> Succinate + NADH + H+ (R00713, EC 1.2.1.16). Catalysed by succinate-semialdehyde dehydrogenase / glutarate-semialdehyde dehydrogenase: RGF97_06775, RGF97_12195, RGF97_31420. Alternatively: Succinate semialdehyde + NADP+ + H2O <=> Succinate + NADPH + H+ (R00714, EC 1.2.1.16, 1.2.1.79). Catalysed by succinate-semialdehyde dehydrogenase / glutarate-semialdehyde dehydrogenase: RGF97_06775, RGF97_12195, RGF97_31420.

Reaction sequence 17
1) Sulfate <=> Adenylyl sulfate. ATP + Sulfate <=> Diphosphate + Adenylyl sulfate (R00529, EC 2.7.7.4). Catalysed by sulfate adenylyltransferase subunit 1: RGF97_05440; sulfate adenylyltransferase subunit 2: cysD (RGF97_02785), cysD (RGF97_05435), cysD (RGF97_22015).
2) Adenylyl sulfate <=> 3'-Phosphoadenylyl sulfate. ATP + Adenylyl sulfate <=> ADP + 3'-Phosphoadenylyl sulfate (R00509, EC 2.7.1.25). Catalysed by adenylylsulfate kinase: cysC (RGF97_05430), cysC (RGF97_22020).
3) 3'-Phosphoadenylyl sulfate <=> Sulfite. Thioredoxin + 3'-Phosphoadenylyl sulfate <=> Thioredoxin disulfide + Sulfite + Adenosine 3',5'-bisphosphate (R02021, EC 1.8.4.8). Catalysed by phosphoadenosine phosphosulfate reductase: RGF97_05425.
4) Sulfite <=> Hydrogen sulfide. Hydrogen sulfide + 6 Oxidized ferredoxin + 3 H2O <=> Sulfite + 6 Reduced ferredoxin + 6 H+ (R00859, EC 1.8.7.1). Catalysed by sulfite reductase (ferredoxin): RGF97_05415.

Reaction sequence 18
1) Glycine + Lipoylprotein <=> [Protein]-S8-aminomethyldihydrolipoyllysine + CO2 (R03425, EC 1.4.4.2). Catalysed by glycine cleavage system P protein (glycine dehydrogenase): gcvP (RGF97_29220).
2) [Protein]-S8-aminomethyldihydrolipoyllysine + Tetrahydrofolate <=> Dihydrolipoylprotein + 5,10-Methylenetetrahydrofolate + Ammonia (R04125, EC 2.1.2.10). Catalysed by glycine cleavage system T protein (aminomethyltransferase): gcvT (RGF97_08920).
3) Dihydrolipoylprotein <=> Lipoylprotein. Dihydrolipoylprotein + NAD+ <=> Lipoylprotein + NADH + H+ (R03815, EC 1.8.1.4). Catalysed by dihydrolipoyl dehydrogenase: lpdA (RGF97_15920), lpdA (RGF97_25060).
4) From the substrate of step 2: Glycine + Tetrahydrofolate <=> Ammonia + 5,10-Methylenetetrahydrofolate. Glycine + Tetrahydrofolate + NAD+ <=> 5,10-Methylenetetrahydrofolate + Ammonia + CO2 + NADH + H+ (R01221, EC 1.4.1.27). Catalysed by glycine cleavage system P protein (glycine dehydrogenase): gcvP; dihydrolipoyl dehydrogenase: lpdA; glycine cleavage system T protein (aminomethyltransferase): gcvT; glycine cleavage system H protein: gcvH (RGF97_08925).

Reaction sequence 19
1) D-Galactose <=> alpha-D-Galactose (R10619, EC 5.1.3.3). Catalysed by aldose 1-epimerase: RGF97_17485.
2) alpha-D-Galactose <=> alpha-D-Galactose 1-phosphate. ATP + alpha-D-Galactose <=> ADP + alpha-D-Galactose 1-phosphate (R01092, EC 2.7.1.6). Catalysed by galactokinase: galK (RGF97_19850).
3) alpha-D-Galactose 1-phosphate + UDP-glucose <=> UDP-alpha-D-galactose + D-Glucose 1-phosphate. UDP-glucose + alpha-D-Galactose 1-phosphate <=> D-Glucose 1-phosphate + UDP-alpha-D-galactose (R00955, EC 2.7.7.12). Catalysed by UDPglucose--hexose-1-phosphate uridylyltransferase: galT (RGF97_19840).
4) UDP-alpha-D-galactose <=> UDP-glucose. UDP-glucose <=> UDP-alpha-D-galactose (R00291, EC 5.1.3.2). Catalysed by UDP-glucose 4-epimerase: RGF97_18815, galE (RGF97_19845), galE (RGF97_23035), galE (RGF97_32970).

Reaction sequence 20
1) D-Glucose 1-phosphate <=> dTDP-glucose. dTTP + D-Glucose 1-phosphate <=> Diphosphate + dTDP-glucose (R02328, EC 2.7.7.24). Catalysed by glucose-1-phosphate thymidylyltransferase: rfbA (RGF97_23025).
2) dTDP-glucose <=> dTDP-4-oxo-6-deoxy-D-glucose. dTDP-glucose <=> dTDP-4-oxo-6-deoxy-D-glucose + H2O (R06513, EC 4.2.1.46). Catalysed by dTDP-glucose 4,6-dehydratase: rfbB (RGF97_23020).
3) dTDP-4-oxo-6-deoxy-D-glucose <=> dTDP-4-dehydro-beta-L-rhamnose (R06514, EC 5.1.3.13). Catalysed by dTDP-4-dehydrorhamnose 3,5-epimerase: rfbC (RGF97_23030).
4) dTDP-4-dehydro-beta-L-rhamnose <=> dTDP-L-rhamnose. dTDP-L-rhamnose + NADP+ <=> dTDP-4-dehydro-beta-L-rhamnose + NADPH + H+ (R02777, EC 1.1.1.133). Catalysed by dTDP-4-dehydrorhamnose reductase: rfbD (RGF97_23015).

Reaction sequence 21
1) L-Ornithine <=> L-Glutamate 5-semialdehyde. L-Ornithine + 2-Oxoglutarate <=> L-Glutamate 5-semialdehyde + L-Glutamate (R00667, EC 2.6.1.13). Catalysed by ornithine--oxo-acid transaminase: rocD (RGF97_02795), RGF97_03560, rocD (RGF97_11990), rocD (RGF97_30760).
2) L-Glutamate 5-semialdehyde <=> (S)-1-Pyrroline-5-carboxylate. L-Glutamate 5-semialdehyde <=> (S)-1-Pyrroline-5-carboxylate + H2O (R03314). Non-enzymatic.
3) (S)-1-Pyrroline-5-carboxylate <=> L-Proline. L-Proline + NAD+ <=> (S)-1-Pyrroline-5-carboxylate + NADH + H+ (R01248, EC 1.5.1.2). Catalysed by pyrroline-5-carboxylate reductase: proC (RGF97_18750). Alternatively: L-Proline + NADP+ <=> (S)-1-Pyrroline-5-carboxylate + NADPH + H+ (R01251, EC 1.5.1.2). Catalysed by pyrroline-5-carboxylate reductase: proC.
4) L-Proline <=> (S)-1-Pyrroline-5-carboxylate. L-Proline + Quinone <=> (S)-1-Pyrroline-5-carboxylate + Hydroquinone (R01253, EC 1.5.5.2). Catalysed by proline dehydrogenase: RGF97_08700.

Reaction sequence 22
1) GMP <=> Guanosine. GMP + H2O <=> Guanosine + Orthophosphate (R01227, EC 3.1.3.5). Catalysed by 5'-nucleotidase: RGF97_14905; 5'-nucleotidase: RGF97_21335.
2) Guanosine <=> Guanine. Guanosine + Orthophosphate <=> Guanine + alpha-D-Ribose 1-phosphate (R02147, EC 2.4.2.1). Catalysed by purine-nucleoside phosphorylase: RGF97_11640; purine-nucleoside/S-methyl-5'-thioadenosine phosphorylase / adenosine deaminase: pgeF.
3) Guanine <=> Xanthine. Guanine + H2O <=> Xanthine + Ammonia (R01676, EC 3.5.4.3). Catalysed by guanine deaminase: RGF97_13785.
4) Xanthine <=> Urate. Reaction R02103 (RGF97_00335, xdhB), as in step 1 of reaction sequence 6.

Reaction sequence 23
1) 3-Phospho-D-glycerate <=> 3-Phosphonooxypyruvate. 3-Phospho-D-glycerate + NAD+ <=> 3-Phosphonooxypyruvate + NADH + H+ (R01513, EC 1.1.1.95). Catalysed by D-3-phosphoglycerate dehydrogenase / 2-oxoglutarate reductase: serA (RGF97_08725).
2) 3-Phosphonooxypyruvate <=> O-Phospho-L-serine. O-Phospho-L-serine + 2-Oxoglutarate <=> 3-Phosphonooxypyruvate + L-Glutamate (R04173, EC 2.6.1.52). Catalysed by phosphoserine aminotransferase: serC (RGF97_13635).
3) O-Phospho-L-serine <=> L-Serine. O-Phospho-L-serine + H2O <=> L-Serine + Orthophosphate (R00582, EC 3.1.3.3). Catalysed by phosphoserine phosphatase: serB (RGF97_26985).

Reaction sequence 24
1) Dimethylallyl diphosphate + Isopentenyl diphosphate <=> Geranyl diphosphate. Dimethylallyl diphosphate + Isopentenyl diphosphate <=> Diphosphate + Geranyl diphosphate (R01658, EC 2.5.1.1). Catalysed by geranylgeranyl diphosphate synthase, type I: RGF97_03580.
2) Geranyl diphosphate + Isopentenyl diphosphate <=> trans,trans-Farnesyl diphosphate. Geranyl diphosphate + Isopentenyl diphosphate <=> Diphosphate + trans,trans-Farnesyl diphosphate (R02003, EC 2.5.1.10). Catalysed by geranylgeranyl diphosphate synthase, type I: RGF97_03580.
3) trans,trans-Farnesyl diphosphate + Isopentenyl diphosphate <=> Geranylgeranyl diphosphate. trans,trans-Farnesyl diphosphate + Isopentenyl diphosphate <=> Diphosphate + Geranylgeranyl diphosphate (R02061, EC 2.5.1.29). Catalysed by geranylgeranyl diphosphate synthase, type I: RGF97_03580.

The pathway described above: Metabolic pathways - Streptomyces roseicoloratus
KEGG pathway sroc01100
Class: Pathway map
